SRR22360825_bin.2 (ParkinsonLab/Chicken_microbiome): octane oxidation
Organism: an organism or community that the file does not name
25 reactions and 1 gene.

1. 2,5-dioxopentanoate:NADP+ 5-oxidoreductase, EC 1.2.1.3, 1.1.1.70
   H2O + NADP + 2,5-Dioxopentanoate <-> 2 H+ + NADPH + 2-Oxoglutarate  (cytosol)
   Genes: k141_133121_1841_789
   KEGG R00264; MetaNetX MNXR106443

2. Acetaldehyde:NAD+ oxidoreductase, EC 1.2.1.3, 1.1.1.70
   H2O + NAD + Acetaldehyde -> 2 H+ + Acetate + NADH  (cytosol)
   Genes: k141_133121_1841_789
   KEGG R00710; MetaNetX MNXR95749

3. 3-aminopropanal:NAD+ oxidoreductase, EC 1.2.1.3, 1.1.1.70
   2 H+ + NADH + beta-Alanine <-> H2O + NAD + 3-Aminopropanal  (cytosol)
   Genes: k141_133121_1841_789
   KEGG R00904; MetaNetX MNXR95748

4. D-Glyceraldehyde:NAD+ oxidoreductase, EC 1.2.1.3, 1.1.1.70
   H2O + NAD + D-Glyceraldehyde -> 2 H+ + NADH + Glycerate  (cytosol)
   Genes: k141_133121_1841_789
   KEGG R01752; MetaNetX MNXR100310

5. 4-Aminobutyraldehyde:NAD+ oxidoreductase, EC 1.2.1.3, 1.1.1.70
   H2O + NADP + 4-Aminobutanal -> 2 H+ + NADPH + GABA  (cytosol)
   Genes: k141_133121_1841_789
   KEGG R01986; MetaNetX MNXR94991

6. 4-aminobutanal:NAD+ 1-oxidoreductase, EC 1.2.1.3, 1.1.1.70
   H2O + NAD + 4-Aminobutanal -> 2 H+ + NADH + GABA  (cytosol)
   Genes: k141_133121_1841_789
   KEGG R02549; MetaNetX MNXR95191

7. Indole-3-acetaldehyde:NAD+ oxidoreductase, EC 1.2.1.3, 1.1.1.70
   H2O + NAD + Indoleacetaldehyde <-> 2 H+ + NADH + Indoleacetate  (cytosol)
   Genes: k141_133121_1841_789
   KEGG R02678; MetaNetX MNXR95744

8. 2-Propyn-1-al:NAD+ oxidoreductase, EC 1.2.1.3, 1.1.1.70
   H2O + NAD + 2-Propyn-1-al <-> 2 H+ + NADH + Propynoate  (cytosol)
   Genes: k141_133121_1841_789
   KEGG R02940; MetaNetX MNXR107839

9. D-Glucuronolactone:NAD+ oxidoreductase, EC 1.2.1.3, 1.1.1.70
   2 H2O + NAD + Glucurone -> 3 H+ + NADH + D-Glucarate  (cytosol)
   Genes: k141_133121_1841_789
   KEGG R02957; MetaNetX MNXR95753

10. 4-Trimethylammoniobutanal:NAD+ 1-oxidoreductase, EC 1.2.1.3, 1.1.1.70
   H2O + NAD + 4-Trimethylammoniobutanal <-> 2 H+ + NADH + gamma-butyrobetaine  (cytosol)
   Genes: k141_133121_1841_789
   KEGG R03283; MetaNetX MNXR108074

11. 3,4-Dihydroxyphenylacetaldehyde:NAD+ oxidoreductase, EC 1.2.1.3, 1.1.1.70
   H2O + NAD + Protocatechuatealdehyde <-> 2 H+ + NADH + Homoprotocatechuate  (cytosol)
   Genes: k141_133121_1841_789
   KEGG R03300; MetaNetX MNXR94831

12. (S)-Methylmalonate semialdehyde:NAD+ oxidoreductase, EC 1.2.1.3, 1.1.1.70
   H2O + NAD + 3-Oxo-2-methylpropanoate <-> 2 H+ + NADH + Methylmalonate  (cytosol)
   Genes: k141_133121_1841_789

13. Imidazole acetaldehyde:NAD+ oxidoreductase, EC 1.2.1.3, 1.1.1.70
   H2O + NAD + Imidazole acetaldehyde <-> 2 H+ + NADH + 4-Imidazoleacetate  (cytosol)
   Genes: k141_133121_1841_789
   KEGG R04065; MetaNetX MNXR95745

14. 3alpha,7alpha-Dihydroxy-5beta-cholestan-26-al:NAD+ oxidoreductase, EC 1.2.1.3, 1.1.1.70
   H2O + NAD + 3alpha,7alpha-Dihydroxy-5beta-cholestan-26-al <-> 2 H+ + NADH + 3alpha,7alpha-Dihydroxy-5beta-cholestanate  (cytosol)
   Genes: k141_133121_1841_789
   KEGG R04506; MetaNetX MNXR108934

15. 3,4-Dihydroxymandelaldehyde:NAD+ oxidoreductase, EC 1.2.1.3, 1.1.1.70
   H2O + NAD + 3,4-Dihydroxymandelaldehyde <-> 2 H+ + NADH + Dihydroxymandelic acid  (cytosol)
   Genes: k141_133121_1841_789
   KEGG R04882; MetaNetX MNXR109188

16. 3-Methoxy-4-hydroxyphenylglycolaldehyde:NAD+ oxidoreductase, EC 1.2.1.3, 1.1.1.70
   H2O + NAD + 3-Methoxy-4-hydroxyphenylglycolaldehyde <-> 2 H+ + NADH + Vanillylmandelic acid  (cytosol)
   Genes: k141_133121_1841_789
   KEGG R04891; MetaNetX MNXR109196

17. 5-Hydroxyindoleacetaldehyde:NAD+ oxidoreductase, EC 1.2.1.3, 1.1.1.70
   H2O + NAD + 5-Hydroxyindoleacetaldehyde <-> 2 H+ + NADH + 5-Hydroxyindoleacetate  (cytosol)
   Genes: k141_133121_1841_789
   KEGG R04903; MetaNetX MNXR109205

18. N4-Acetylaminobutanal:NAD+ oxidoreductase, EC 1.2.1.3, 1.1.1.70
   H2O + NAD + N4-Acetylaminobutanal <-> 2 H+ + NADH + 4-Acetamidobutanoate  (cytosol)
   Genes: k141_133121_1841_789
   KEGG R05050; MetaNetX MNXR101805

19. Chloroacetaldehyde:NAD+ oxidoreductase, EC 1.2.1.3, 1.1.1.70
   H2O + NAD + 2-Chloroethanal <-> 2 H+ + NADH + Chloroacetic acid  (cytosol)
   Genes: k141_133121_1841_789
   KEGG R05286; MetaNetX MNXR109457

20. Aldehyde:NAD+ oxidoreductase, EC 1.2.1.3, 1.1.1.70
   H2O + NAD + Perillaldehyde <-> 2 H+ + NADH + Perillic acid  (cytosol)
   Genes: k141_133121_1841_789
   KEGG R06366; MetaNetX MNXR110183

21. 1-octanal dehydrogenase (NAD+), EC 1.2.1.3, 1.1.1.70
   H2O + NAD + octanal <-> 2 H+ + NADH + octanoate  (cytosol)
   Genes: k141_133121_1841_789
   MetaNetX MNXR95760

22. fatty aldehyde dehydrogenase, EC 1.2.1.3, 1.1.1.70
   H2O + NAD + 1-Octanal <-> 2 H+ + NADH + octanoate  (cytosol)
   Genes: k141_133121_1841_789

23. aldehyde dehydrogenase, putative / antiquitin, putative, EC 1.2.1.3, 1.1.1.70
   H2O + NADP + Acetaldehyde -> 2 H+ + Acetate + NADPH  (cytosol)
   Genes: k141_133121_1841_789

24. 3-Butyn-1-al:NAD+ oxidoreductase, EC 1.2.1.3, 1.1.1.70
   H2O + NAD + 3-Butyn-1-al <-> 2 H+ + NADH + 3-Butynoate  (cytosol)
   Genes: k141_133121_1841_789

25. ALDEHYDE DEHYDROGENASE, EC 1.2.1.3, 1.1.1.70
   H2O + NAD + 2-Oxopropanal -> 2 H+ + Pyruvate + NADH  (cytosol)
   Genes: k141_133121_1841_789